SRR9205703.asm1 (Gibbons-Lab/2021_microbiome_course_data): Xylan Metabolism
Organism: an organism or community that the file does not name
4 reactions and 2 genes.
The model file names no subsystems; reactions are grouped by the subsystem or pathway that their identifiers have in BiGG, VMH, KEGG or MetaCyc, so a group may be only a fragment of its pathway.

1. Alpha-glucuronidase, de-branching xylan (GLCURS1)
   H2O + Xylan (4 backbone units, 1 glcur side chain) <-> D-Glucuronate + Xylotetraose  (cytosol)

2. Exo-xylosidase (XYLOS1)
   3 H2O + Xylotetraose <-> 4 D-Xylose  (cytosol)
   Genes: k141_42_175 or k141_63_68

3. Exo-xylosidase (XYLOS2)
   2 H2O + Xylotriose <-> 3 D-Xylose  (cytosol)
   Genes: k141_42_175 or k141_63_68

4. Exo-xylosidase (XYLOS3)
   H2O + Xylobiose <-> 2 D-Xylose  (cytosol)
   Genes: k141_42_175 or k141_63_68